fatty acid salvage in an organism or community that the file does not name
Subsystem of PJ (cumbof/muODE), a genome-scale metabolic model of an organism or community that the file does not name. It holds 33 reactions and 4 genes.

1. Butanoate:CoA ligase (AMP-forming), EC 6.2.1.2, 6.2.1.3
   ATP + CoA + Butyrate => PPi + H+ + AMP + Butyryl-CoA  (cytosol)
   Genes: CP102285_1_1356 or CP102285_1_23 or CP102285_1_3381 or CP102285_1_3419

2. Palmitate:CoA ligase (AMP-forming), EC 6.2.1.2, 6.2.1.3
   ATP + CoA + Palmitate => PPi + H+ + AMP + Palmitoyl-CoA  (cytosol)
   Genes: CP102285_1_1356 or CP102285_1_23 or CP102285_1_3381 or CP102285_1_3419

3. FACOAL140(ISO), EC 6.2.1.2, 6.2.1.3
   ATP + CoA + fa1 => PPi + AMP + fa1coa  (cytosol)
   Genes: CP102285_1_1356 or CP102285_1_23 or CP102285_1_3381 or CP102285_1_3419

4. FACOAL150(anteiso), EC 6.2.1.2, 6.2.1.3
   ATP + CoA + fa4 => PPi + AMP + fa4coa  (cytosol)
   Genes: CP102285_1_1356 or CP102285_1_23 or CP102285_1_3381 or CP102285_1_3419

5. FACOAL150(ISO), EC 6.2.1.2, 6.2.1.3
   ATP + CoA + fa3 => PPi + AMP + fa3coa  (cytosol)
   Genes: CP102285_1_1356 or CP102285_1_23 or CP102285_1_3381 or CP102285_1_3419

6. FACOAL160(ISO), EC 6.2.1.2, 6.2.1.3
   ATP + CoA + fa6 => PPi + AMP + fa6coa  (cytosol)
   Genes: CP102285_1_1356 or CP102285_1_23 or CP102285_1_3381 or CP102285_1_3419

7. FACOAL170(anteiso), EC 6.2.1.2, 6.2.1.3
   ATP + CoA + fa12 => PPi + AMP + fa12coa  (cytosol)
   Genes: CP102285_1_1356 or CP102285_1_23 or CP102285_1_3381 or CP102285_1_3419

8. FACOAL170(ISO), EC 6.2.1.2, 6.2.1.3
   ATP + CoA + fa11 => PPi + AMP + fa11coa  (cytosol)
   Genes: CP102285_1_1356 or CP102285_1_23 or CP102285_1_3381 or CP102285_1_3419

9. acyl-coenzyme A ligase, EC 6.2.1.2, 6.2.1.3
   ATP + CoA + Myristic acid => PPi + H+ + AMP + Myristoyl-CoA  (cytosol)
   Genes: CP102285_1_1356 or CP102285_1_23 or CP102285_1_3381 or CP102285_1_3419

10. fatty-acid-CoA ligase (decanoate transport via vectoral Co-A coupling), EC 6.2.1.2, 6.2.1.3
   ATP [cytosol] + CoA [cytosol] + H+ [extracellular space] + Decanoate [extracellular space] => PPi [cytosol] + 2 H+ [cytosol] + AMP [cytosol] + Decanoyl-CoA [cytosol]
   Genes: CP102285_1_1356 or CP102285_1_23 or CP102285_1_3381 or CP102285_1_3419

11. fatty-acid-CoA ligase (dodecanoate transport via vectoral Co-A coupling), EC 6.2.1.2, 6.2.1.3
   ATP [cytosol] + CoA [cytosol] + H+ [extracellular space] + ddca [extracellular space] => PPi [cytosol] + 2 H+ [cytosol] + AMP [cytosol] + Lauroyl-CoA [cytosol]
   Genes: CP102285_1_1356 or CP102285_1_23 or CP102285_1_3381 or CP102285_1_3419

12. fatty-acid-CoA ligase (tetradecanoate transport via vectoral Co-A coupling), EC 6.2.1.2, 6.2.1.3
   ATP [cytosol] + CoA [cytosol] + H+ [extracellular space] + Myristic acid [extracellular space] => PPi [cytosol] + 2 H+ [cytosol] + AMP [cytosol] + Myristoyl-CoA [cytosol]
   Genes: CP102285_1_1356 or CP102285_1_23 or CP102285_1_3381 or CP102285_1_3419

13. fatty-acid-CoA ligase (tetradecenoate transport via vectoral Co-A coupling), EC 6.2.1.2, 6.2.1.3
   ATP [cytosol] + CoA [cytosol] + H+ [extracellular space] + tetradecenoate [extracellular space] => PPi [cytosol] + H+ [cytosol] + AMP [cytosol] + Tetradecenoyl-CoA [cytosol]
   Genes: CP102285_1_1356 or CP102285_1_23 or CP102285_1_3381 or CP102285_1_3419

14. fatty-acid-CoA ligase (hexadecanoate transport via vectoral Co-A coupling), EC 6.2.1.2, 6.2.1.3
   ATP [cytosol] + CoA [cytosol] + H+ [extracellular space] + Palmitate [extracellular space] => PPi [cytosol] + 2 H+ [cytosol] + AMP [cytosol] + Palmitoyl-CoA [cytosol]
   Genes: CP102285_1_1356 or CP102285_1_23 or CP102285_1_3381 or CP102285_1_3419

15. fatty-acid-CoA ligase (hexadecenoate transport via vectoral Co-A coupling), EC 6.2.1.2, 6.2.1.3
   ATP [cytosol] + CoA [cytosol] + H+ [extracellular space] + hexadecenoate [extracellular space] => PPi [cytosol] + H+ [cytosol] + AMP [cytosol] + Hexadecenoyl-CoA [cytosol]
   Genes: CP102285_1_1356 or CP102285_1_23 or CP102285_1_3381 or CP102285_1_3419

16. fatty-acid-CoA ligase (octadecanoate transport via vectoral Co-A coupling), EC 6.2.1.2, 6.2.1.3
   ATP [cytosol] + CoA [cytosol] + H+ [extracellular space] + ocdca [extracellular space] => PPi [cytosol] + 2 H+ [cytosol] + AMP [cytosol] + strcoa [cytosol]
   Genes: CP102285_1_1356 or CP102285_1_23 or CP102285_1_3381 or CP102285_1_3419

17. fatty-acid-CoA ligase (octadecenoate transport via vectoral Co-A coupling), EC 6.2.1.2, 6.2.1.3
   ATP [cytosol] + CoA [cytosol] + H+ [extracellular space] + octadecenoate [extracellular space] => PPi [cytosol] + H+ [cytosol] + AMP [cytosol] + Octadecenoyl-CoA [cytosol]
   Genes: CP102285_1_1356 or CP102285_1_23 or CP102285_1_3381 or CP102285_1_3419

18. fatty-acid-CoA ligase (hexanoate transport via vectoral Co-A coupling), EC 6.2.1.2, 6.2.1.3
   ATP [cytosol] + CoA [cytosol] + H+ [extracellular space] + Hexanoate [extracellular space] => PPi [cytosol] + 2 H+ [cytosol] + AMP [cytosol] + Hexanoyl-CoA [cytosol]
   Genes: CP102285_1_1356 or CP102285_1_23 or CP102285_1_3381 or CP102285_1_3419

19. fatty-acid-CoA ligase (octanoate transport via vectoral Co-A coupling), EC 6.2.1.2, 6.2.1.3
   ATP [cytosol] + CoA [cytosol] + H+ [extracellular space] + octanoate [extracellular space] => PPi [cytosol] + 2 H+ [cytosol] + AMP [cytosol] + Octanoyl-CoA [cytosol]
   Genes: CP102285_1_1356 or CP102285_1_23 or CP102285_1_3381 or CP102285_1_3419

20. octanoyl-CoA ligase, EC 6.2.1.2, 6.2.1.3
   ATP + CoA + octanoate => PPi + H+ + AMP + Octanoyl-CoA  (cytosol)
   Genes: CP102285_1_1356 or CP102285_1_23 or CP102285_1_3381 or CP102285_1_3419

21. fatty-acid--CoA ligase (octadecynoate), EC 6.2.1.2, 6.2.1.3
   ATP + CoA + octadecynoate => PPi + AMP + Octadecynoyl-CoA  (cytosol)
   Genes: CP102285_1_1356 or CP102285_1_23 or CP102285_1_3381 or CP102285_1_3419

22. acyl-coenzyme A ligase, EC 6.2.1.2, 6.2.1.3
   ATP + CoA + ocdca => PPi + H+ + AMP + strcoa  (cytosol)
   Genes: CP102285_1_1356 or CP102285_1_23 or CP102285_1_3381 or CP102285_1_3419

23. acyl-coenzyme A ligase, EC 6.2.1.2, 6.2.1.3
   ATP + CoA + ddca => PPi + H+ + AMP + Lauroyl-CoA  (cytosol)
   Genes: CP102285_1_1356 or CP102285_1_23 or CP102285_1_3381 or CP102285_1_3419

24. fatty-acid--CoA ligase (decanoate), peroxisomal, EC 6.2.1.2, 6.2.1.3
   ATP + CoA + Decanoate => PPi + H+ + AMP + Decanoyl-CoA  (cytosol)
   Genes: CP102285_1_1356 or CP102285_1_23 or CP102285_1_3381 or CP102285_1_3419

25. fatty-acid--CoA ligase (Iso-C16:1), EC 6.2.1.2, 6.2.1.3
   ATP + CoA + Fatty acid (Iso-C16:1) <=> PPi + H+ + AMP + Iso-C16:1 CoA  (cytosol)
   Genes: CP102285_1_1356 or CP102285_1_23 or CP102285_1_3381 or CP102285_1_3419

26. fatty-acid--CoA ligase (anteiso-C17:1), EC 6.2.1.2, 6.2.1.3
   ATP + CoA + Fatty acid (Anteiso-C17:1) <=> PPi + H+ + AMP + Anteiso-C17:1 CoA  (cytosol)
   Genes: CP102285_1_1356 or CP102285_1_23 or CP102285_1_3381 or CP102285_1_3419

27. fatty-acid--CoA ligase (Iso-C17:1), EC 6.2.1.2, 6.2.1.3
   ATP + CoA + Fatty acid (Iso-C17:1) <=> PPi + H+ + AMP + Iso-C17:1 CoA  (cytosol)
   Genes: CP102285_1_1356 or CP102285_1_23 or CP102285_1_3381 or CP102285_1_3419

28. fatty-acid--CoA ligase (Iso-C14:0), EC 6.2.1.2, 6.2.1.3
   ATP + CoA + fa1 => PPi + AMP + Iso-C14:0 CoA  (cytosol)
   Genes: CP102285_1_1356 or CP102285_1_23 or CP102285_1_3381 or CP102285_1_3419

29. fatty-acid--CoA ligase (anteiso-C15:0), EC 6.2.1.2, 6.2.1.3
   ATP + CoA + fa4 => PPi + AMP + Anteiso-C15:0 CoA  (cytosol)
   Genes: CP102285_1_1356 or CP102285_1_23 or CP102285_1_3381 or CP102285_1_3419

30. fatty-acid--CoA ligase (Iso-C15:0), EC 6.2.1.2, 6.2.1.3
   ATP + CoA + fa3 => PPi + AMP + Iso-C15:0 CoA  (cytosol)
   Genes: CP102285_1_1356 or CP102285_1_23 or CP102285_1_3381 or CP102285_1_3419

31. fatty-acid--CoA ligase (Iso-C16:0), EC 6.2.1.2, 6.2.1.3
   ATP + CoA + fa6 => PPi + AMP + Iso-C16:0 CoA  (cytosol)
   Genes: CP102285_1_1356 or CP102285_1_23 or CP102285_1_3381 or CP102285_1_3419

32. fatty-acid--CoA ligase (Iso-C17:0), EC 6.2.1.2, 6.2.1.3
   ATP + CoA + fa11 => PPi + AMP + Iso-C17:0 CoA  (cytosol)
   Genes: CP102285_1_1356 or CP102285_1_23 or CP102285_1_3381 or CP102285_1_3419

33. acyl coa transferase (c18:1(c9)), EC 6.2.1.2, 6.2.1.3
   ATP + CoA + Oleate => PPi + H+ + AMP + cis-octadec-9-enoyl-coa  (cytosol)
   Genes: CP102285_1_1356 or CP102285_1_23 or CP102285_1_3381 or CP102285_1_3419

Genes: CP102285_1_1356, CP102285_1_23, CP102285_1_3381, CP102285_1_3419